One subsystem of SRR22360833_bin.1 (ParkinsonLab/Chicken_microbiome), a genome-scale metabolic model of an organism or community that the file does not name: 3 reactions and 2 genes.

1. Orotidine-5'-phosphate:diphosphate phospho-alpha-D-ribosyl-transferase, EC 2.4.2.10
   PRPP + Orotate => H+ + PPi + Orotidylic acid  (cytosol)
   Genes: k141_39804_7577_6930

2. (S)-Dihydroorotate amidohydrolase, EC 3.5.2.3
   H2O + S-Dihydroorotate <=> H+ + N-Carbamoyl-L-aspartate  (cytosol)
   Genes: k141_122941_1517_2470

3. 5-fluorouridine monophosphate:diphosphate phospho-alpha-D-ribosyl-transferase, EC 2.4.2.10
   PRPP + 5-FU => PPi + 5-Fluorouridine monophosphate  (cytosol)
   Genes: k141_39804_7577_6930

Subsystem: UMP biosynthesis II